Exchange and demand reactions in Lactobacillus taiwanensis
Subsystem of Lactobacillus taiwanensis strain 111m (Tjmoutinho/Lactobacillus), a genome-scale metabolic model of Lactobacillus taiwanensis. It holds 91 reactions.

Boundary reactions, extracellular, both ways: H+; L-methionine R-oxide; Pb; Glycine; L-alanylglycine; ala-L-Thr-L; ala-L-glu-L; Salicin; Cd2+; GLUM; D-Fructose; Glycerol-3-phosphate; H2O; Cu2+; D-Mannitol; Cys-Gly; L-Arginine; Ornithine; Maltose; Glycerol; Gly-Met; Phosphate; L-Methionine; Zn2+; ala-L-asp-L; Sucrose; Dulcose; Gly-Phe; D-Serine; L-Serine; D-Methionine; N-Acetyl-D-glucosamine; Butyro-betaine; Gly-Cys; Ursin; LACT; XAN; Gly-Gln; Riboflavin; Sorbitol; D-Alanine; Mg; D-Mannose; BET; Gly-Tyr; fe3; Na+; Co2+; ARSENOBETAINE; L-Methionine S-oxide; Cl-; Hg2+; Ala-Leu; gly-asp-L; D-Glucose; TRHL; HYXN; crotonobetaine; gly-pro-L; Gly-Leu; O2; gly-glu-L; Ala-Gln; Uracil; met-L-ala-L; gly-asn-L; K+; Ala-His; Thiamin; CELB; CO2; Menaquinone 7; ocdca; Putrescine; Heme; CoA; Folate; L-Tryptophan; Adenosine; NADP; L-Isoleucine; meso-2,6-Diaminopimelate; L-Valine; L-Lysine; Ca2+; Guanosine; Mn2+; Sulfate; Dephospho-CoA; Spermidine.

Boundary reactions, cytosol, both ways: Biomass.